LrGG_Model (egreen18/LrGG_GEM): NAD Metabolism
Organism: an organism or community that the file does not name
4 reactions and 2 genes.
The model file names no subsystems; reactions are grouped by the subsystem or pathway that their identifiers have in BiGG, VMH, KEGG or MetaCyc, so a group may be only a fragment of its pathway.

1. Nicotinamide ribonucleotide phosphohydrolase (R_NMNHYD), EC 3.1.3.5
   H2O + NMN => Phosphate + N Ribosylnicotinamide  (cytosol)
   Genes: lcl_NC_013198_1_prot_WP_014569319_1_785
   Note: RHEA: 30815;30816;30817;30818
BioCyc: META:RXN-5841
MetaNetX (MNX) Equation: MNXR15016
KEGG Reaction: R02323

2. Purine nucleoside phosphorylase (R_PNP), EC 2.4.2.1
   Phosphate + N Ribosylnicotinamide <=> H+ + Nicotinamide + Alpha-D-Ribose 1-phosphate  (cytosol)
   Genes: lcl_NC_013198_1_prot_WP_014569004_1_319
   Note: BioCyc: META:RXN0-7092
MetaNetX (MNX) Equation: MNXR4360
KEGG Reaction: R02294

3. Nucleotide phosphatase (R_NP1), EC 2.4.2.1
   H+ + Nicotinate + Alpha-D-Ribose 1-phosphate => Phosphate + Nicotinate D-ribonucleoside  (cytosol)
   Note: MetaNetX (MNX) Equation: MNXR3856
KEGG Reaction: R02295

4. Nicotinate D-ribonucleotide synthase (ATP) (R_NICRNS), EC 2.7.1.173
   ATP + Nicotinate D-ribonucleoside => ADP + H+ + Nicotinate D-ribonucleotide  (cytosol)
   Genes: lcl_NC_013198_1_prot_WP_014569319_1_785
   Note: RHEA: 25568;25569;25570;25571
BioCyc: META:RXN-8443
MetaNetX (MNX) Equation: MNXR3821
KEGG Reaction: R03347